Glycine, serine and threonine metabolism in an organism or community that the file does not name
Subsystem of TBhypo3765 (celawson87/reverseEcology), a genome-scale metabolic model of an organism or community that the file does not name. It holds 13 reactions and 17 genes.
The model file names no subsystems; reactions are grouped by the subsystem or pathway that their identifiers have in BiGG, VMH, KEGG or MetaCyc, so a group may be only a fragment of its pathway.

- H2O + O2 + Sarcosine → H2O2 + Glycine + Formaldehyde in the cytosol. Sarcosine:oxygen oxidoreductase (demethylating) (EC 1.5.3.1), encoded by TBhypo3765_CDS_2391 and unknown gene.
- L-Threonine ⇌ Glycine + Acetaldehyde in the cytosol. L-Threonine acetaldehyde-lyase (EC 4.1.2.5), encoded by TBhypo3765_CDS_1756.
- H2O + O2 + Glycine → NH3 + H2O2 + Glyoxalate in the cytosol. Aminoacetic acid:oxygen oxidoreductase (deaminating) (EC 1.4.3.19, 1.4.3.2, 1.4.3.3), encoded by TBhypo3765_CDS_1680.
- H2O + Glycine + 5-10-Methylenetetrahydrofolate ⇌ L-Serine + Tetrahydrofolate in the cytosol. 5,10-Methylenetetrahydrofolate:glycine hydroxymethyltransferase (EC 2.1.2.1), encoded by TBhypo3765_CDS_1725.
- L-Serine + Indoleglycerol phosphate → H2O + L-Tryptophan + Glyceraldehyde3-phosphate in the cytosol. L-Serine hydro-lyase (adding indoleglycerol-phosphate) (EC 4.2.1.20), encoded by TBhypo3765_CDS_1632 and TBhypo3765_CDS_261.
- NADP + L-Homoserine ⇌ NADPH + H+ + L-Aspartate4-semialdehyde in the cytosol. L-Homoserine:NADP+ oxidoreductase (EC 1.1.1.3), encoded by TBhypo3765_CDS_1716.
- NAD + L-Homoserine ⇌ NADH + H+ + L-Aspartate4-semialdehyde in the cytosol. L-Homoserine:NAD+ oxidoreductase (EC 1.1.1.3), encoded by TBhypo3765_CDS_1716.
- ATP + L-Homoserine ⇌ ADP + O-Phospho-L-homoserine in the cytosol. ATP:L-homoserine O-phosphotransferase (EC 2.7.1.39), encoded by TBhypo3765_CDS_1438.
- H2O + O-Phospho-L-homoserine → Phosphate + H+ + L-Threonine in the cytosol. O-Phospho-L-homoserine phospho-lyase (adding water) (EC 4.2.3.1, 4.2.99.2), encoded by TBhypo3765_CDS_350 or TBhypo3765_CDS_2038 or TBhypo3765_CDS_348 or TBhypo3765_CDS_678.
- L-Threonine → NH3 + 2-Oxobutyrate in the cytosol. L-threonine ammonia-lyase (EC 4.3.1.19), encoded by TBhypo3765_CDS_1790.
- ATP + L-Aspartate + H+ ⇌ ADP + 4-Phospho-L-aspartate in the cytosol. ATP:L-aspartate 4-phosphotransferase (EC 2.7.2.4), encoded by TBhypo3765_CDS_1494.
- NADPH + 4-Phospho-L-aspartate → NADP + Phosphate + L-Aspartate4-semialdehyde in the cytosol. L-Aspartate-4-semialdehyde:NADP+ oxidoreductase (phosphorylating) (EC 1.2.1.11), encoded by TBhypo3765_CDS_1495.
- H2O + phosphoserine → Phosphate + L-Serine + H+ in the cytosol. L-O-Phosphoserine phosphohydrolase (EC 3.1.3.3), encoded by TBhypo3765_CDS_1399 or TBhypo3765_CDS_2362.